One subsystem of Model Exported from COBRA Toolbox (emilpaulitz/PCM), a genome-scale metabolic model of an organism or community that the file does not name: 6 reactions and 13 genes.

1. L-Leucine:2-oxoglutarate aminotransferase, EC 2.6.1.42
   alpha-Ketoglutarate, 2-Oxoglutarate + L-Leucine ⇌ Glutamate + 4-Methyl-2-oxopentanoate  (chloroplast)
   Genes: LOC107796186 or LOC107824411

2. acetyl-CoA:3-methyl-2-oxobutanoate C-acetyltransferase (thioester-hydrolysing, carboxymethyl-forming);, EC 2.3.3.13
   H2O, water + [FA0705] CoA 2:0 [Acetyl coenzyme A] + 3-Methyl-2-oxobutanoate → Coenzyme A + H+, proton + alpha-Isopropylmalate  (chloroplast)
   Genes: LOC107760648 or LOC107791752 or LOC107808199 or LOC107822963

3. 2-Isopropylmalate hydro-lyase, EC 4.2.1.33
   2 H+, proton + alpha-Isopropylmalate ⇌ H2O, water + 2-Isopropylmaleate  (chloroplast)
   Genes: (lcl_NW_015847674.1_prot_XP_016510139.1_23007 or lcl_NW_015886289.1_prot_XP_016440406.1_35868) and At4g13430

4. 3-Isopropylmalate hydro-lyase, EC 4.2.1.33
   2 H+, proton + (2R,3S)-3-Isopropylmalate ⇌ H2O, water + 2-Isopropylmaleate  (chloroplast)
   Genes: (lcl_NW_015847674.1_prot_XP_016510139.1_23007 or lcl_NW_015886289.1_prot_XP_016440406.1_35868) and At4g13430

5. (2R,3S)-3-isopropylmalate:NAD+ oxidoreductase, EC 1.1.1.85
   Nicotinamide adenine dinucleotide + H+, proton + (2R,3S)-3-Isopropylmalate → Nicotinamide adenine dinucleotide - reduced + (2S)-2-Isopropyl-3-oxosuccinate  (chloroplast)
   Genes: LOC107760060 or LOC107784121 or lcl_NW_015868801.1_prot_XP_016433562.1_29707 or lcl_NW_015910658.1_prot_XP_016460677.1_54074

6. 2-Oxo-4-methyl-3-carboxypentanoate decarboxylation, EC 1.1.1.85
   (2S)-2-Isopropyl-3-oxosuccinate → CO2, carbon dioxide + H+, proton + 4-Methyl-2-oxopentanoate  (chloroplast)
   Genes: LOC107760060 or LOC107784121 or lcl_NW_015868801.1_prot_XP_016433562.1_29707 or lcl_NW_015910658.1_prot_XP_016460677.1_54074

Genes: LOC107796186, LOC107824411, LOC107760648, LOC107791752, LOC107808199, LOC107822963, LOC107760060, LOC107784121, lcl_NW_015868801.1_prot_XP_016433562.1_29707, lcl_NW_015910658.1_prot_XP_016460677.1_54074, lcl_NW_015847674.1_prot_XP_016510139.1_23007, lcl_NW_015886289.1_prot_XP_016440406.1_35868, At4g13430

Subsystem: MetaCyc:L-leucine biosynthesis